Glycerophospholipid metabolism in Bacillus cereus BAG1O 3 (part 1 of 2)
Subsystem of AGORA2 Bacillus cereus BAG1O 3, a genome-scale metabolic model of Bacillus cereus BAG1O 3, version 2.01. It holds 203 reactions and 91 genes.

reaction | equation | compartment | EC | gene rule | PMID
AIHPDCOATA: 14-methyl-hexa-decanoyl-ACP[acyl-carrier-protein] transferase | 14-methyl-hexa-decanoyl-ACP + CoA <=> acyl carrier protein + fa12coa,Anteiso-C17:0 CoA Anteisoheptadecanoyl-CoA | cytosol | 2.3.1.180 | WP_016512386.1 or ICA_RS05200 or ICA_RS25100 | -
2MBCOATA: 2-methylbutanoyl-CoA[acyl-carrier-protein] transferase | 2-methylbutanoyl-CoA(4-) + acyl carrier protein <=> 2-methylbutanoyl-ACP,2-methylbutyryl-ACP + CoA | cytosol | 2.3.1.180 | ICA_RS05200 or ICA_RS25100 or WP_016512386.1 | -
AIPDCOATA: 12-methyl-tetra-decanoyl-ACP[acyl-carrier-protein] transferase | 12-methyl-tetra-decanoyl-ACP + CoA <=> acyl carrier protein + fa4coa,Anteiso-C15:0 CoA Anteisopentadecanoyl-CoA | cytosol | 2.3.1.180 | ICA_RS25100 or ICA_RS05200 or WP_016512386.1 | -
IBCOATA: 2-methylpropionyl-CoA[acyl-carrier-protein] transferase | acyl carrier protein + isobutyryl-CoA(4-) <=> 2-methylpropionyl-ACP,isobutyryl-ACP + CoA | cytosol | 2.3.1.180 | ICA_RS25100 or ICA_RS05200 or WP_016512386.1 | -
IHDCOATA: 14-methyl-pentadecanoyl-ACP[acyl-carrier-protein] transferase | 14-methyl-pentadecanoyl-ACP + CoA <=> acyl carrier protein + fa6coa,Iso-C16:0 CoA Isohexadecanoyl-CoA | cytosol | 2.3.1.180 | ICA_RS25100 or ICA_RS05200 or WP_016512386.1 | -
IHPDCOATA: 15-methyl-hexa-decanoyl-ACP[acyl-carrier-protein] transferase | 15-methyl-hexa-decanoyl-ACP + CoA <=> acyl carrier protein + fa11coa, Iso-C17:0 CoA Isoheptadecanoyl-CoA | cytosol | 2.3.1.180 | WP_016512386.1 or ICA_RS05200 or ICA_RS25100 | -
IPDCOATA: 13-methyl-tetra-decanoyl-ACP[acyl-carrier-protein] transferase | 13-methyl-tetra-decanoyl-ACP + CoA <=> acyl carrier protein + fa3coa,Iso-C15:0 CoA Isopentadecanoyl-CoA | cytosol | 2.3.1.180 | WP_016512386.1 or ICA_RS05200 or ICA_RS25100 | -
ITDCOATA: 12-methyl-tridecanoyl-ACP[acyl-carrier-protein] transferase | 12-methyl-tridecanoyl-ACP + CoA <=> acyl carrier protein + fa1coa,Iso-C14:0 CoA Isotetradecanoyl-CoA | cytosol | 2.3.1.180 | ICA_RS25100 or ICA_RS05200 or WP_016512386.1 | -
IVCOATA: 3-methylbutanoyl-CoA[acyl-carrier-protein] transferase | acyl carrier protein + Isovaleryl-CoA <=> 3-methylbutanoyl-ACP,isovaleryl-ACP + CoA | cytosol | 2.3.1.180 | WP_016512386.1 or ICA_RS25100 or ICA_RS05200 | -
PMTCOATA: hexadecanoyl-ACP[acyl-carrier-protein] transferase | CoA + Palmitoyl-ACP (n-C16:0ACP) <=> acyl carrier protein + Palmitoyl-CoA (n-C16:0CoA) | cytosol | 2.3.1.180 | ICA_RS25100 or ICA_RS05200 or WP_016512386.1 | -
STCOATA: stearyl-ACP[acyl-carrier-protein] transferase | CoA + Octadecanoyl-ACP (n-C18:0ACP) <=> acyl carrier protein + Stearoyl-CoA (n-C18:0CoA) | cytosol | 2.3.1.180 | WP_016512386.1 or ICA_RS25100 or ICA_RS05200 | -
TDCOATA: tetradecanoyl-ACP[acyl-carrier-protein] transferase | CoA + Myristoyl-ACP (n-C14:0ACP) <=> acyl carrier protein + Tetradecanoyl-CoA (n-C14:0CoA) | cytosol | 2.3.1.180 | WP_016512386.1 or ICA_RS25100 or ICA_RS05200 | -
ACOAAGPAT140: myristoyl-1-acylglycerol-3-phosphate O-acyltransferase | 1-tetradecanoyl-sn-glycerol 3-phosphate + Tetradecanoyl-CoA (n-C14:0CoA) => CoA + 1,2-ditetradecanoyl-sn-glycerol 3-phosphate | cytosol | 2.3.1.51 | WP_000616580.1 or ICA_RS13325 or ICA_RS23895 | -
DASYN140: CDP-diacylglycerol synthetase (n-C14:0) | CTP + H+ + 1,2-ditetradecanoyl-sn-glycerol 3-phosphate => CDP-1,2-ditetradecanoylglycerol + Diphosphate | cytosol | 2.7.7.41 | WP_016512388.1 or ICA_RS05350 | -
PGSA140: Phosphatidylglycerol synthase (n-C14:0) | CDP-1,2-ditetradecanoylglycerol + Glycerol 3-phosphate => CMP + H+ + Phosphatidylglycerophosphate (ditetradecanoyl, n-C14:0) | cytosol | 2.7.8.5 | WP_001052977.1 or ICA_RS05670 | -
PGPP140: phosphatidylglycerol phosphate phosphatase (n-C14:0) | H2O + Phosphatidylglycerophosphate (ditetradecanoyl, n-C14:0) => Phosphatidylglycerol (ditetradecanoyl, n-C14:0) + phosphate | cytosol | 3.1.3.27 | WP_000665103.1 or (ICA_RS00710 or ICA_RS13005 or ICA_RS17845 or WP_016513124.1) | -
CLPNS140: myristoyl-cardiolipin synthase | 2 Phosphatidylglycerol (ditetradecanoyl, n-C14:0) <=> cardiolipin (tetratetradecanoyl, n-C14:0) + Glycerol | cytosol | 2.7.8.- | ICA_RS18270 or ICA_RS15630 or ICA_RS26710 or ICA_RS21405 or ICA_RS14400 | -
CLPNS160: palmitoyl-cardiolipin synthase | 2 Phosphatidylglycerol (dihexadecanoyl, n-C16:0) <=> cardiolipin (tetrahexadecanoyl, n-C16:0) + Glycerol | cytosol | 2.7.8.- | ICA_RS18270 or ICA_RS21405 or ICA_RS14400 or ICA_RS26710 or ICA_RS15630 | -
CLPNS180: stearoyl-cardiolipin synthase | 2 Phosphatidylglycerol (dioctadecanoyl, n-C18:0) <=> cardiolipin (tetraoctadecanoyl, n-C18:0) + Glycerol | cytosol | 2.7.8.- | ICA_RS15630 or ICA_RS26710 or ICA_RS14400 or ICA_RS21405 or ICA_RS18270 | -
CLPNSAI15: anteisopentadecanoyl-cardiolipin synthase | 2 Phosphatidylglycerol (12-methyl-tetradecanoyl, anteiso-C15) <=> cardiolipin (12-methyl-tetradecanoyl, anteiso-C15) + Glycerol | cytosol | 2.7.8.- | ICA_RS26710 or ICA_RS15630 or ICA_RS21405 or ICA_RS14400 or ICA_RS18270 | -
CLPNSAI17: anteisoheptadecanoyl-cardiolipin synthase | 2 Phosphatidylglycerol (14-methyl-hexadecanoyl, anteiso-C17) <=> cardiolipin (14-methyl-hexadecanoyl, anteiso-C17) + Glycerol | cytosol | 2.7.8.- | ICA_RS18270 or ICA_RS26710 or ICA_RS15630 or ICA_RS21405 or ICA_RS14400 | -
CLPNSI14: isotetradecanoyl-cardiolipin synthase | 2 Phosphatidylglycerol (12-methyltridecanoyl, iso-C14) <=> cardiolipin (12-methyl-tridecanoyl, iso-C14) + Glycerol | cytosol | 2.7.8.- | ICA_RS21405 or ICA_RS14400 or ICA_RS26710 or ICA_RS15630 or ICA_RS18270 | -
CLPNSI15: isopentadecanoyl-cardiolipin synthase | 2 Phosphatidylglycerol (13-methyltetradecanoyl, iso-C15) <=> cardiolipin (13-methyl-tetradecanoyl, iso-C15) + Glycerol | cytosol | 2.7.8.- | ICA_RS26710 or ICA_RS15630 or ICA_RS21405 or ICA_RS14400 or ICA_RS18270 | -
CLPNSI16: isohexadecanoyl-cardiolipin synthase | 2 Phosphatidylglycerol (14-methylpentadecanoyl, iso-C16) <=> cardiolipin (14-methyl-pentadecanoyl, iso-C16) + Glycerol | cytosol | 2.7.8.- | ICA_RS14400 or ICA_RS21405 or ICA_RS26710 or ICA_RS15630 or ICA_RS18270 | -
CLPNSI17: isoheptadecanoyl-cardiolipin synthase | 2 Phosphatidylglycerol (15-methyl-hexadecanoyl, iso-C17) <=> cardiolipin (15-methyl-hexadecanoyl, iso-C17) + Glycerol | cytosol | 2.7.8.- | ICA_RS18270 or ICA_RS14400 or ICA_RS21405 or ICA_RS15630 or ICA_RS26710 | -
GLYCDx: Glycerol dehydrogenase | Glycerol + NAD+ => glycerone + H+ + NADH | cytosol | 1.1.1.6 | ICA_RS25505 or ICA_RS25505 | -
GLYK: Glycerol Kinase | ATP + Glycerol => ADP + Glycerol 3-phosphate + H+ | cytosol | 2.7.1.30 | ICA_RS18975 or WP_000760007.1 | -
G3PAT120: glycerol-3-phosphate acyltransferase (C12:0) | Dodecanoyl-ACP (n-C12:0ACP) + Glycerol 3-phosphate => 1-acyl-sn-glycerol 3-phosphate(2-) + acyl carrier protein | cytosol | 2.3.1.15 | (WP_000258974.1 or WP_016512849.1) or (ICA_RS06505 and ICA_RS05195) | -
AGPAT120: 1-tetradecanoyl-sn-glycerol 3-phosphate O-acyltransferase (n-C12:0) | 1-acyl-sn-glycerol 3-phosphate(2-) + Dodecanoyl-ACP (n-C12:0ACP) => acyl carrier protein + 1,2-didodecanoyl-sn-glycerol 3-phosphate | cytosol | 2.3.1.51 | WP_000616580.1 or ICA_RS23895 or ICA_RS13325 | -
DASYN120: CDP-diacylglycerol synthetase (n-C12:0) | CTP + H+ + 1,2-didodecanoyl-sn-glycerol 3-phosphate => CDP-1,2-didodecanoylglycerol + Diphosphate | cytosol | 2.7.7.41 | WP_016512388.1 or ICA_RS05350 | -
PGSA120: Phosphatidylglycerol synthase (n-C12:0) | CDP-1,2-didodecanoylglycerol + Glycerol 3-phosphate => CMP + H+ + Phosphatidylglycerophosphate (didodecanoyl, n-C12:0) | cytosol | 2.7.8.5 | WP_001052977.1 or ICA_RS05670 | -
PGPP120: phosphatidylglycerol phosphate phosphatase (n-C14:0) | H2O + Phosphatidylglycerophosphate (didodecanoyl, n-C12:0) => Phosphatidylglycerol (didodecanoyl, n-C12:0) + phosphate | cytosol | 3.1.3.27 | WP_000665103.1 or (ICA_RS00710 or ICA_RS17845 or WP_016513124.1 or ICA_RS13005) | -
PSSA120: Phosphatidylserine syntase (n-C12:0) | CDP-1,2-didodecanoylglycerol + L-serine => CMP + H+ + phosphatidylserine (didodecanoyl, n-C12:0) | cytosol | 2.7.8.8 | ICA_RS17225 or WP_000285417.1 or ICA_RS27780 or ICA_RS07070 or WP_016512483.1 or WP_033667517.1 | -
PSD120: Phosphatidylserine decarboxylase (n-C12:0) | H+ + phosphatidylserine (didodecanoyl, n-C12:0) => CO2 + phosphatidylethanolamine (didodecanoyl, n-C12:0) | cytosol | 4.1.1.65 | ICA_RS02735 or WP_001255005.1 | -
LPLIPAL1A120: Lysophospholipase L1 (2-acylglycerophosphotidate, n-C12:0) | 1-acyl-sn-glycerol 3-phosphate(2-) + H2O => laurate + Glycerol 3-phosphate + H+ | cytosol | 3.1.1.5 | (ICA_RS15385 or ICA_RS00720) or WP_016513024.1 | -
G3PAT140: glycerol-3-phosphate acyltransferase (C14:0) | Glycerol 3-phosphate + Myristoyl-ACP (n-C14:0ACP) => 1-tetradecanoyl-sn-glycerol 3-phosphate + acyl carrier protein | cytosol | 2.3.1.15 | (WP_016512849.1 or WP_000258974.1) or (ICA_RS05195 and ICA_RS06505) | -
AGPAT140: 1-tetradecanoyl-sn-glycerol 3-phosphate O-acyltransferase (n-C14:0) | 1-tetradecanoyl-sn-glycerol 3-phosphate + Myristoyl-ACP (n-C14:0ACP) => acyl carrier protein + 1,2-ditetradecanoyl-sn-glycerol 3-phosphate | cytosol | 2.3.1.51 | WP_000616580.1 or ICA_RS13325 or ICA_RS23895 | -
LPLIPAL1A140: Lysophospholipase L1 (2-acylglycerophosphotidate, n-C14:0) | 1-tetradecanoyl-sn-glycerol 3-phosphate + H2O => Glycerol 3-phosphate + H+ + tetradecanoate (n-C14:0) | cytosol | 3.1.1.5 | (ICA_RS15385 or ICA_RS00720) or WP_016513024.1 | -
G3PAT141: glycerol-3-phosphate acyltransferase (C14:1) | Glycerol 3-phosphate + cis-tetradec-7-enoyl-[acyl-carrier protein] (n-C14:1) => 1-tetradec-7-enoyl-sn-glycerol 3-phosphate + acyl carrier protein | cytosol | 2.3.1.15 | (WP_000258974.1 or WP_016512849.1) or (ICA_RS06505 and ICA_RS05195) | -
AGPAT141: 1-tetradec-7-enoyl-sn-glycerol 3-phosphate O-acyltransferase (n-C14:1) | 1-tetradec-7-enoyl-sn-glycerol 3-phosphate + cis-tetradec-7-enoyl-[acyl-carrier protein] (n-C14:1) => acyl carrier protein + 1,2-ditetradec-7-enoyl-sn-glycerol 3-phosphate | cytosol | 2.3.1.51 | WP_000616580.1 or ICA_RS23895 or ICA_RS13325 | -
DASYN141: CDP-diacylglycerol synthetase (n-C14:1) | CTP + H+ + 1,2-ditetradec-7-enoyl-sn-glycerol 3-phosphate => CDP-1,2-ditetradec-7-enoylglycerol + Diphosphate | cytosol | 2.7.7.41 | WP_016512388.1 or ICA_RS05350 | -
PGSA141: Phosphatidylglycerol synthase (n-C14:1) | CDP-1,2-ditetradec-7-enoylglycerol + Glycerol 3-phosphate => CMP + H+ + Phosphatidylglycerophosphate (ditetradec-7-enoyl, n-C14:1) | cytosol | 2.7.8.5 | WP_001052977.1 or ICA_RS05670 | -
PGPP141: phosphatidylglycerol phosphate phosphatase (n-C14:1) | H2O + Phosphatidylglycerophosphate (ditetradec-7-enoyl, n-C14:1) => Phosphatidylglycerol (ditetradec-7-enoyl, n-C14:1) + phosphate | cytosol | 3.1.3.27 | WP_000665103.1 or (WP_016513124.1 or ICA_RS17845 or ICA_RS13005 or ICA_RS00710) | -
PSSA141: Phosphatidylserine syntase (n-C14:1) | CDP-1,2-ditetradec-7-enoylglycerol + L-serine => CMP + H+ + phosphatidylserine (ditetradec-7-enoyl, n-C14:1) | cytosol | 2.7.8.8 | ICA_RS27780 or WP_016512483.1 or ICA_RS07070 or WP_033667517.1 or ICA_RS17225 or WP_000285417.1 | -
PSD141: Phosphatidylserine decarboxylase (n-C14:1) | H+ + phosphatidylserine (ditetradec-7-enoyl, n-C14:1) => CO2 + phosphatidylethanolamine (ditetradec-7-enoyl, n-C14:1) | cytosol | 4.1.1.65 | ICA_RS02735 or WP_001255005.1 | -
LPLIPAL1A141: Lysophospholipase L1 (2-acylglycerophosphotidate, n-C14:1) | 1-tetradec-7-enoyl-sn-glycerol 3-phosphate + H2O => Glycerol 3-phosphate + H+ + tetradecenoate (n-C14:1) | cytosol | 3.1.1.5 | (ICA_RS15385 or ICA_RS00720) or WP_016513024.1 | -
G3PAT160: glycerol-3-phosphate acyltransferase (C16:0) | Glycerol 3-phosphate + Palmitoyl-ACP (n-C16:0ACP) => 1-hexadecanoyl-sn-glycerol 3-phosphate + acyl carrier protein | cytosol | 2.3.1.15 | (WP_016512849.1 or WP_000258974.1) or (ICA_RS05195 and ICA_RS06505) | -
ACOAAGPAT160: palmitoyl-1-acylglycerol-3-phosphate O-acyltransferase | 1-hexadecanoyl-sn-glycerol 3-phosphate + Palmitoyl-CoA (n-C16:0CoA) => CoA + 1,2-dihexadecanoyl-sn-glycerol 3-phosphate | cytosol | 2.3.1.51 | ICA_RS23895 or ICA_RS13325 or WP_000616580.1 | -
DASYN160: CDP-diacylglycerol synthetase (n-C16:0) | CTP + H+ + 1,2-dihexadecanoyl-sn-glycerol 3-phosphate => CDP-1,2-dihexadecanoylglycerol + Diphosphate | cytosol | 2.7.7.41 | WP_016512388.1 or ICA_RS05350 | -
PGSA160: Phosphatidylglycerol synthase (n-C16:0) | CDP-1,2-dihexadecanoylglycerol + Glycerol 3-phosphate => CMP + H+ + Phosphatidylglycerophosphate (dihexadecanoyl, n-C16:0) | cytosol | 2.7.8.5 | ICA_RS05670 or WP_001052977.1 | -
PGPP160: phosphatidylglycerol phosphate phosphatase (n-C16:0) | H2O + Phosphatidylglycerophosphate (dihexadecanoyl, n-C16:0) => Phosphatidylglycerol (dihexadecanoyl, n-C16:0) + phosphate | cytosol | 3.1.3.27 | WP_000665103.1 or (WP_016513124.1 or ICA_RS17845 or ICA_RS13005 or ICA_RS00710) | -
PSSA160: Phosphatidylserine syntase (n-C16:0) | CDP-1,2-dihexadecanoylglycerol + L-serine => CMP + H+ + phosphatidylserine (dihexadecanoyl, n-C16:0) | cytosol | 2.7.8.8 | WP_000285417.1 or ICA_RS17225 or WP_033667517.1 or ICA_RS07070 or WP_016512483.1 or ICA_RS27780 | -
PSD160: Phosphatidylserine decarboxylase (n-C16:0) | H+ + phosphatidylserine (dihexadecanoyl, n-C16:0) => CO2 + phosphatidylethanolamine (dihexadecanoyl, n-C16:0) | cytosol | 4.1.1.65 | WP_001255005.1 or ICA_RS02735 | -
AGPAT160: 1-hexadecanoyl-sn-glycerol 3-phosphate O-acyltransferase (n-C16:0) | 1-hexadecanoyl-sn-glycerol 3-phosphate + Palmitoyl-ACP (n-C16:0ACP) => acyl carrier protein + 1,2-dihexadecanoyl-sn-glycerol 3-phosphate | cytosol | 2.3.1.51 | WP_000616580.1 or ICA_RS13325 or ICA_RS23895 | -
LPLIPAL1A160: Lysophospholipase L1 (2-acylglycerophosphotidate, n-C16:0) | 1-hexadecanoyl-sn-glycerol 3-phosphate + H2O => Glycerol 3-phosphate + H+ + Hexadecanoate (n-C16:0) | cytosol | 3.1.1.5 | (ICA_RS00720 or ICA_RS15385) or WP_016513024.1 | -
G3PAT161: glycerol-3-phosphate acyltransferase (C16:1) | Glycerol 3-phosphate + cis-hexadec-9-enoyl-[acyl-carrier protein] (n-C16:1) => 1-hexadec-9-enoyl-sn-glycerol 3-phosphate + acyl carrier protein | cytosol | 2.3.1.15 | (WP_016512849.1 or WP_000258974.1) or (ICA_RS05195 and ICA_RS06505) | -
AGPAT161: 1-hexadec-7-enoyl-sn-glycerol 3-phosphate O-acyltransferase (n-C16:1) | 1-hexadec-9-enoyl-sn-glycerol 3-phosphate + cis-hexadec-9-enoyl-[acyl-carrier protein] (n-C16:1) => acyl carrier protein + 1,2-dihexadec-9-enoyl-sn-glycerol 3-phosphate | cytosol | 2.3.1.51 | ICA_RS13325 or ICA_RS23895 or WP_000616580.1 | -
DASYN161: CDP-diacylglycerol synthetase (n-C16:1) | CTP + H+ + 1,2-dihexadec-9-enoyl-sn-glycerol 3-phosphate => CDP-1,2-dihexadec-9-enoylglycerol + Diphosphate | cytosol | 2.7.7.41 | ICA_RS05350 or WP_016512388.1 | -
PGSA161: Phosphatidylglycerol synthase (n-C16:1) | CDP-1,2-dihexadec-9-enoylglycerol + Glycerol 3-phosphate => CMP + H+ + Phosphatidylglycerophosphate (dihexadec-9-enoyl, n-C16:1) | cytosol | 2.7.8.5 | WP_001052977.1 or ICA_RS05670 | -
PGPP161: phosphatidylglycerol phosphate phosphatase (n-C16:1) | H2O + Phosphatidylglycerophosphate (dihexadec-9-enoyl, n-C16:1) => Phosphatidylglycerol (dihexadec-9-enoyl, n-C16:1) + phosphate | cytosol | 3.1.3.27 | WP_000665103.1 or (ICA_RS00710 or ICA_RS13005 or WP_016513124.1 or ICA_RS17845) | -
PSSA161: Phosphatidylserine syntase (n-C16:1) | CDP-1,2-dihexadec-9-enoylglycerol + L-serine => CMP + H+ + phosphatidylserine (dihexadec-9-enoyl, n-C16:1) | cytosol | 2.7.8.8 | WP_033667517.1 or WP_016512483.1 or ICA_RS07070 or ICA_RS27780 or WP_000285417.1 or ICA_RS17225 | -
PSD161: Phosphatidylserine decarboxylase (n-C16:1) | H+ + phosphatidylserine (dihexadec-9-enoyl, n-C16:1) => CO2 + phosphatidylethanolamine (dihexadec-9enoyl, n-C16:1) | cytosol | 4.1.1.65 | WP_001255005.1 or ICA_RS02735 | -
LPLIPAL1A161: Lysophospholipase L1 (2-acylglycerophosphotidate, n-C16:1) | 1-hexadec-9-enoyl-sn-glycerol 3-phosphate + H2O => Glycerol 3-phosphate + H+ + Hexadecenoate (n-C16:1) | cytosol | 3.1.1.5 | (ICA_RS15385 or ICA_RS00720) or WP_016513024.1 | -
G3PAT180: glycerol-3-phosphate acyltransferase (C18:0) | Glycerol 3-phosphate + Octadecanoyl-ACP (n-C18:0ACP) => 1-octadecanoyl-sn-glycerol 3-phosphate + acyl carrier protein | cytosol | 2.3.1.15 | (WP_000258974.1 or WP_016512849.1) or (ICA_RS05195 and ICA_RS06505) | -
ACOAAGPAT180: stearoyl-1-acylglycerol-3-phosphate O-acyltransferase | 1-octadecanoyl-sn-glycerol 3-phosphate + Stearoyl-CoA (n-C18:0CoA) => CoA + 1,2-dioctadecanoyl-sn-glycerol 3-phosphate | cytosol | 2.3.1.51 | ICA_RS23895 or ICA_RS13325 or WP_000616580.1 | -
DASYN180: CDP-diacylglycerol synthetase (n-C18:0) | CTP + H+ + 1,2-dioctadecanoyl-sn-glycerol 3-phosphate => CDP-1,2-dioctadecanoylglycerol + Diphosphate | cytosol | 2.7.7.41 | ICA_RS05350 or WP_016512388.1 | -
PGSA180: Phosphatidylglycerol synthase (n-C18:0) | CDP-1,2-dioctadecanoylglycerol + Glycerol 3-phosphate => CMP + H+ + Phosphatidylglycerophosphate (dioctadecanoyl, n-C18:0) | cytosol | 2.7.8.5 | WP_001052977.1 or ICA_RS05670 | -
PGPP180: phosphatidylglycerol phosphate phosphatase (n-C18:0) | H2O + Phosphatidylglycerophosphate (dioctadecanoyl, n-C18:0) => Phosphatidylglycerol (dioctadecanoyl, n-C18:0) + phosphate | cytosol | 3.1.3.27 | WP_000665103.1 or (ICA_RS00710 or WP_016513124.1 or ICA_RS17845 or ICA_RS13005) | -
PSSA180: Phosphatidylserine syntase (n-C18:0) | CDP-1,2-dioctadecanoylglycerol + L-serine => CMP + H+ + phosphatidylserine (dioctadecanoyl, n-C18:0) | cytosol | 2.7.8.8 | ICA_RS17225 or WP_000285417.1 or ICA_RS27780 or WP_016512483.1 or ICA_RS07070 or WP_033667517.1 | -
PSD180: Phosphatidylserine decarboxylase (n-C18:0) | H+ + phosphatidylserine (dioctadecanoyl, n-C18:0) => CO2 + phosphatidylethanolamine (dioctadecanoyl, n-C18:0) | cytosol | 4.1.1.65 | ICA_RS02735 or WP_001255005.1 | -
PAPA180: Phosphatidate phosphatase (n-C18:0) | H2O + 1,2-dioctadecanoyl-sn-glycerol 3-phosphate => 1,2-Diacyl-sn-glycerol (dioctadecanoyl, n-C18:0) + phosphate | cytosol | 3.1.3.4 | - | -
DAGK180: diacylglycerol kinase (n-C18:0) | 1,2-Diacyl-sn-glycerol (dioctadecanoyl, n-C18:0) + ATP => ADP + H+ + 1,2-dioctadecanoyl-sn-glycerol 3-phosphate | cytosol | 2.7.1.107 | WP_000977679.1 or WP_000085797.1 or WP_000715464.1 or ICA_RS02920 | -
AGPAT180: 1-octadecanoyl-sn-glycerol 3-phosphate O-acyltransferase (n-C18:0) | 1-octadecanoyl-sn-glycerol 3-phosphate + Octadecanoyl-ACP (n-C18:0ACP) => acyl carrier protein + 1,2-dioctadecanoyl-sn-glycerol 3-phosphate | cytosol | 2.3.1.51 | WP_000616580.1 or ICA_RS23895 or ICA_RS13325 | -
LPLIPAL1A180: Lysophospholipase L1 (2-acylglycerophosphotidate, n-C18:0) | 1-octadecanoyl-sn-glycerol 3-phosphate + H2O => Glycerol 3-phosphate + H+ + octadecanoate (n-C18:0) | cytosol | 3.1.1.5 | (ICA_RS00720 or ICA_RS15385) or WP_016513024.1 | -
G3PAT181: glycerol-3-phosphate acyltransferase (C18:1) | Glycerol 3-phosphate + cis-octadec-11-enoyl-[acyl-carrier protein] (n-C18:1) => 1-octadec-11-enoyl-sn-glycerol 3-phosphate + acyl carrier protein | cytosol | 2.3.1.15 | (WP_000258974.1 or WP_016512849.1) or (ICA_RS05195 and ICA_RS06505) | -
AGPAT181: 1-octadec-7-enoyl-sn-glycerol 3-phosphate O-acyltransferase (n-C18:1) | 1-octadec-11-enoyl-sn-glycerol 3-phosphate + cis-octadec-11-enoyl-[acyl-carrier protein] (n-C18:1) => acyl carrier protein + 1,2-dioctadec-11-enoyl-sn-glycerol 3-phosphate | cytosol | 2.3.1.51 | WP_000616580.1 or ICA_RS23895 or ICA_RS13325 | -
DASYN181: CDP-diacylglycerol synthetase (n-C18:1) | CTP + H+ + 1,2-dioctadec-11-enoyl-sn-glycerol 3-phosphate => CDP-1,2-dioctadec-11-enoylglycerol + Diphosphate | cytosol | 2.7.7.41 | WP_016512388.1 or ICA_RS05350 | -
PGSA181: Phosphatidylglycerol synthase (n-C18:1) | CDP-1,2-dioctadec-11-enoylglycerol + Glycerol 3-phosphate => CMP + H+ + Phosphatidylglycerophosphate (dioctadec-11-enoyl, n-C18:1) | cytosol | 2.7.8.5 | WP_001052977.1 or ICA_RS05670 | -
PGPP181: phosphatidylglycerol phosphate phosphatase (n-C18:1) | H2O + Phosphatidylglycerophosphate (dioctadec-11-enoyl, n-C18:1) => Phosphatidylglycerol (dioctadec-11-enoyl, n-C18:1) + phosphate | cytosol | 3.1.3.27 | WP_000665103.1 or (ICA_RS13005 or ICA_RS17845 or WP_016513124.1 or ICA_RS00710) | -
PSSA181: Phosphatidylserine syntase (n-C18:1) | CDP-1,2-dioctadec-11-enoylglycerol + L-serine => CMP + H+ + phosphatidylserine (dioctadec-11-enoyl, n-C18:1) | cytosol | 2.7.8.8 | WP_016512483.1 or ICA_RS07070 or ICA_RS27780 or WP_033667517.1 or ICA_RS17225 or WP_000285417.1 | -
PSD181: Phosphatidylserine decarboxylase (n-C18:1) | H+ + phosphatidylserine (dioctadec-11-enoyl, n-C18:1) => CO2 + phosphatidylethanolamine (dioctadec-11-enoyl, n-C18:1) | cytosol | 4.1.1.65 | ICA_RS02735 or WP_001255005.1 | -
LPLIPAL1A181: Lysophospholipase L1 (2-acylglycerophosphotidate, n-C18:1) | 1-octadec-11-enoyl-sn-glycerol 3-phosphate + H2O => Glycerol 3-phosphate + H+ + octadecenoate (n-C18:1) | cytosol | 3.1.1.5 | (ICA_RS00720 or ICA_RS15385) or WP_016513024.1 | -
G3PATAI15: anteisopentadecanoyl-glycerol-3-phosphate O-acyltransferase | fa4coa,Anteiso-C15:0 CoA Anteisopentadecanoyl-CoA + Glycerol 3-phosphate + H+ => 1-anteisopentadecanoyl-sn-glycerol 3-phosphate (12-methyl-tetradecanoyl, anteiso-C15) + CoA | cytosol | 2.3.1.15 | (WP_000258974.1 or WP_016512849.1) or (ICA_RS06505 and ICA_RS05195) | -
ACOAAGPATAI15: anteisopentadecanoyl-1-acylglycerol-3-phosphate O-acyltransferase | 1-anteisopentadecanoyl-sn-glycerol 3-phosphate (12-methyl-tetradecanoyl, anteiso-C15) + fa4coa,Anteiso-C15:0 CoA Anteisopentadecanoyl-CoA => CoA + H+ + 1,2-dianteisopentadecanoyl-sn-glycerol 3-phosphate (12-methyl-tetradecanoyl, anteiso-C15) | cytosol | 2.3.1.51 | ICA_RS23895 or ICA_RS13325 or WP_000616580.1 | -
DASYNAI15: anteisopentadecanoyl-phosphatidate cytidylyltransferase | CTP + H+ + 1,2-dianteisopentadecanoyl-sn-glycerol 3-phosphate (12-methyl-tetradecanoyl, anteiso-C15) => CDP-1,2-dianteisopentadecanoylglycerol (12-methyl-tetradecanoyl, anteiso-C15) + Diphosphate | cytosol | 2.7.7.41 | ICA_RS05350 or WP_016512388.1 | -
PGSAAI15: anteisopentadecanoyl-CDPdiacylglycerolsn-glycerol-3-phosphate 3-phosphatidyltransferase | CDP-1,2-dianteisopentadecanoylglycerol (12-methyl-tetradecanoyl, anteiso-C15) + Glycerol 3-phosphate => CMP + H+ + Phosphatidylglycerophosphate (12-methyl-tetradecanoyl, anteiso-C15) | cytosol | 2.7.8.5 | WP_001052977.1 or ICA_RS05670 | -
PGPPAI15: anteisopentadecanoyl-Phosphatidylglycerophosphate phosphohydrolase | H2O + Phosphatidylglycerophosphate (12-methyl-tetradecanoyl, anteiso-C15) => Phosphatidylglycerol (12-methyl-tetradecanoyl, anteiso-C15) + phosphate | cytosol | 3.1.3.27 | WP_000665103.1 or (ICA_RS13005 or ICA_RS17845 or WP_016513124.1 or ICA_RS00710) | -
PSSAAI15: anteisopentadecanoyl-CDPdiacylglycerol-serine O-phosphatidyltransferase | CDP-1,2-dianteisopentadecanoylglycerol (12-methyl-tetradecanoyl, anteiso-C15) + L-serine => CMP + H+ + Phosphatidylserine (12-methyl-tetradecanoyl, anteiso-C15) | cytosol | 2.7.8.8 | WP_000285417.1 or ICA_RS17225 or WP_033667517.1 or ICA_RS07070 or WP_016512483.1 or ICA_RS27780 | -
PSDAI15: anteisopentadecanoyl-phosphatidylserine decarboxylase | H+ + Phosphatidylserine (12-methyl-tetradecanoyl, anteiso-C15) => CO2 + Phosphatidylethanolamine (12-methyl-tetradecanoyl, anteiso-C15) | cytosol | 4.1.1.65 | WP_001255005.1 or ICA_RS02735 | -
G3PATAI17: anteisoheptadecanoyl-glycerol-3-phosphate O-acyltransferase | fa12coa,Anteiso-C17:0 CoA Anteisoheptadecanoyl-CoA + Glycerol 3-phosphate => 1-anteisoheptadecanoyl-sn-glycerol 3-phosphate (14-methyl-hexadecanoyl, anteiso-C17) + CoA | cytosol | 2.3.1.15 | (WP_016512849.1 or WP_000258974.1) or (ICA_RS05195 and ICA_RS06505) | -
ACOAAGPATAI17: anteisoheptadecanoyl-1-acylglycerol-3-phosphate O-acyltransferase | 1-anteisoheptadecanoyl-sn-glycerol 3-phosphate (14-methyl-hexadecanoyl, anteiso-C17) + fa12coa,Anteiso-C17:0 CoA Anteisoheptadecanoyl-CoA => CoA + 1,2-dianteisoheptadecanoyl-sn-glycerol 3-phosphate (14-methyl-hexadecanoyl, anteiso-C17) | cytosol | 2.3.1.51 | WP_000616580.1 or ICA_RS13325 or ICA_RS23895 | -
DASYNAI17: anteisoheptadecanoyl-phosphatidate cytidylyltransferase | CTP + H+ + 1,2-dianteisoheptadecanoyl-sn-glycerol 3-phosphate (14-methyl-hexadecanoyl, anteiso-C17) => CDP-1,2-dianteisoheptadecanoylglycerol (14-methyl-hexadecanoyl, anteiso-C17) + Diphosphate | cytosol | 2.7.7.41 | ICA_RS05350 or WP_016512388.1 | -
PGSAAI17: anteisoheptadecanoyl-CDPdiacylglycerolsn-glycerol-3-phosphate 3-phosphatidyltransferase | CDP-1,2-dianteisoheptadecanoylglycerol (14-methyl-hexadecanoyl, anteiso-C17) + Glycerol 3-phosphate => CMP + H+ + Phosphatidylglycerophosphate (14-methyl-hexadecanoyl, anteiso-C17) | cytosol | 2.7.8.5 | WP_001052977.1 or ICA_RS05670 | -
PGPPAI17: anteisoheptadecanoyl-Phosphatidylglycerophosphate phosphohydrolase | H2O + Phosphatidylglycerophosphate (14-methyl-hexadecanoyl, anteiso-C17) => Phosphatidylglycerol (14-methyl-hexadecanoyl, anteiso-C17) + phosphate | cytosol | 3.1.3.27 | WP_000665103.1 or (WP_016513124.1 or ICA_RS17845 or ICA_RS13005 or ICA_RS00710) | -
PSSAAI17: anteisoheptadecanoyl-CDPdiacylglycerol-serine O-phosphatidyltransferase | CDP-1,2-dianteisoheptadecanoylglycerol (14-methyl-hexadecanoyl, anteiso-C17) + L-serine => CMP + H+ + Phosphatidylserine (14-methyl-hexadecanoyl, anteiso-C17) | cytosol | 2.7.8.8 | WP_000285417.1 or ICA_RS17225 or WP_033667517.1 or ICA_RS07070 or WP_016512483.1 or ICA_RS27780 | -
PSDAI17: anteisoheptadecanoyl-phosphatidylserine decarboxylase | H+ + Phosphatidylserine (14-methyl-hexadecanoyl, anteiso-C17) => CO2 + Phosphatidylethanolamine (14-methyl-hexadecanoyl, anteiso-C17) | cytosol | 4.1.1.65 | WP_001255005.1 or ICA_RS02735 | -
PAAI17P: anteisoheptadecanoyl-phosphatidic acid phosphatase | H2O + 1,2-dianteisoheptadecanoyl-sn-glycerol 3-phosphate (14-methyl-hexadecanoyl, anteiso-C17) => 1,2-Dianteisoheptadecanoyl-sn-glycerol + phosphate | cytosol | 3.1.3.4 | - | -
AIHDUDPMG: anteisoheptadecanoyl-UDP-glucosyltransferase (monoglucosyl) | 1,2-Dianteisoheptadecanoyl-sn-glycerol + UDPglucose <=> H+ + Monoglucosyl-1,2 dianteisoheptadecanoylglycerol + UDP | cytosol | - | ICA_RS22650 | -
AIHDUPDG: anteisoheptadecanoyl-UDP-glucosyltransferase (diglucosyl) | Monoglucosyl-1,2 dianteisoheptadecanoylglycerol + UDPglucose <=> Diglucosyl-1,2 dianteisoheptadecanoylglycerol + H+ + UDP | cytosol | - | ICA_RS22650 | -
IAHDGK: anteisoheptadecanoyl-Diacylglycerol kinase | 1,2-Dianteisoheptadecanoyl-sn-glycerol + ATP => ADP + H+ + 1,2-dianteisoheptadecanoyl-sn-glycerol 3-phosphate (14-methyl-hexadecanoyl, anteiso-C17) | cytosol | 2.7.1.107 | ICA_RS02920 or WP_000715464.1 or WP_000085797.1 or WP_000977679.1 | -
G3PATI14: isotetradecanoyl-glycerol-3-phosphate O-acyltransferase | Glycerol 3-phosphate + H+ + fa1coa,Iso-C14:0 CoA Isotetradecanoyl-CoA => 1-isotetradecanoyl-sn-glycerol 3-phosphate (12-methyl-tridecanoyl, iso-C14) + CoA | cytosol | 2.3.1.15 | (WP_016512849.1 or WP_000258974.1) or (ICA_RS05195 and ICA_RS06505) | -
ACOAAGPATI14: isotetradecanoyl-1-acylglycerol-3-phosphate O-acyltransferase | 1-isotetradecanoyl-sn-glycerol 3-phosphate (12-methyl-tridecanoyl, iso-C14) + fa1coa,Iso-C14:0 CoA Isotetradecanoyl-CoA => CoA + H+ + 1,2-diisotetradecanoyl-sn-glycerol 3-phosphate (12-methyl-tridecanoyl, iso-C14) | cytosol | 2.3.1.51 | WP_000616580.1 or ICA_RS23895 or ICA_RS13325 | -